filtered-Reactions.tbl (DriesClose/Validation-PaRMMoSaHN): glucosinolate biosynthesis from trihomomethionine
Organism: an organism or community that the file does not name
7 reactions and 4 genes.

reaction | equation | compartment | EC | gene rule | PMID
L-Cysteine hydrogen-sulfide-lyase (deaminating; pyruvate-forming) | H2O + L-Cysteine → H+ + Pyruvate + NH3 + H2S | cytosol | 4.4.1.1, 4.2.1.15 | BCPNCO_00570 or BCPNCO_02180 or BCPNCO_02185 or BCPNCO_04915 | -
L-Cystine L-Cysteine-lyase (deaminating) | H2O + L-Cystine ⇌ Pyruvate + NH3 + Thiocysteine | cytosol | 4.4.1.1, 4.2.1.15 | BCPNCO_00570 or BCPNCO_02180 or BCPNCO_02185 or BCPNCO_04915 | -
Cystathionine L-homocysteine-lyase (deaminating) | H2O + Cystathionine → Pyruvate + NH3 + Homocysteine | cytosol | 4.4.1.13, 4.4.1.6, 4.4.1.8 | BCPNCO_04915 | -
Selenocystathionine L-homocysteine-lyase (deaminating) | H2O + Selenocystathionine → Pyruvate + NH3 + Selenohomocysteine | cytosol | 4.4.1.13, 4.4.1.6, 4.4.1.8 | BCPNCO_04915 | -
S-Alkyl-L-cysteine alkylthiol-lyase (deaminating) | H2O + H+ + S-Alkyl-L-cysteine → Pyruvate + NH3 + Alkyl thiol | cytosol | 4.4.1.13, 4.4.1.6, 4.4.1.8 | BCPNCO_04915 | -
RS-CH2-CH(NH3+)COO- thiol-lyase (deaminating) | H2O + H+ + S-Aryl-L-cysteine → Pyruvate + NH3 + RSH | cytosol | 4.4.1.13, 4.4.1.6, 4.4.1.8 | BCPNCO_04915 | -
L-cystathionine L-homocysteine-lyase (deaminating; pyruvate-forming) | H2O + (2R)-2-azaniumyl-4-{[(2R)-2-azaniumyl-2-carboxylatoethyl]sulfanyl}butanoate → Pyruvate + NH3 + Homocysteine | cytosol | 4.4.1.13, 4.4.1.6, 4.4.1.8 | BCPNCO_04915 | -